A KEGG organism pathway
Organism: Pseudomonas sp. DY-1 (Prokaryotes > Bacteria > other Gammaproteobacteria > Pseudomonas)
Genes are placed on KEGG's reference pathway by orthology. The organism may not use every step.
Only part of this genome's gene assignments is listed here.

Reaction sequence 1
1) Pyruvate + Thiamin diphosphate => 2-(alpha-Hydroxyethyl)thiamine diphosphate. Pyruvate + Thiamin diphosphate <=> 2-(alpha-Hydroxyethyl)thiamine diphosphate + CO2 (R00014, EC 1.2.4.1). Catalysed by pyruvate dehydrogenase E1 component: aceE (D6Z43_22215).
2) 2-(alpha-Hydroxyethyl)thiamine diphosphate + Enzyme N6-(lipoyl)lysine <=> [Dihydrolipoyllysine-residue acetyltransferase] S-acetyldihydrolipoyllysine + Thiamin diphosphate (R03270, EC 1.2.4.1). Catalysed by pyruvate dehydrogenase E1 component: aceE.
3) [Dihydrolipoyllysine-residue acetyltransferase] S-acetyldihydrolipoyllysine => Acetyl-CoA + Enzyme N6-(dihydrolipoyl)lysine. Acetyl-CoA + Enzyme N6-(dihydrolipoyl)lysine <=> CoA + [Dihydrolipoyllysine-residue acetyltransferase] S-acetyldihydrolipoyllysine (R02569, EC 2.3.1.12). Catalysed by pyruvate dehydrogenase E2 component (dihydrolipoyllysine-residue acetyltransferase): aceF (D6Z43_22210).
- Alternative to steps 1-3: Pyruvate => Acetyl-CoA. Pyruvate + CoA + NAD+ <=> Acetyl-CoA + CO2 + NADH + H+ (R00209, EC 1.2.1.104). Catalysed by pyruvate dehydrogenase E1 component: aceE; dihydrolipoyl dehydrogenase: lpdA (D6Z43_07385), lpdA (D6Z43_08995); pyruvate dehydrogenase E2 component (dihydrolipoyllysine-residue acetyltransferase): aceF.
4) Enzyme N6-(dihydrolipoyl)lysine <=> Enzyme N6-(lipoyl)lysine. Enzyme N6-(dihydrolipoyl)lysine + NAD+ <=> Enzyme N6-(lipoyl)lysine + NADH + H+ (R07618, EC 1.8.1.4). Catalysed by dihydrolipoyl dehydrogenase: lpdA.

Reaction sequence 2 (genes listed for only part of it)
1) Glycine + Lipoylprotein => [Protein]-S8-aminomethyldihydrolipoyllysine + CO2. Reaction R03425.
2) [Protein]-S8-aminomethyldihydrolipoyllysine + Tetrahydrofolate <=> Dihydrolipoylprotein + 5,10-Methylenetetrahydrofolate + Ammonia (R04125, EC 2.1.2.10). Catalysed by glycine cleavage system T protein (aminomethyltransferase): gcvT (D6Z43_05260), gcvT (D6Z43_21205), gcvT (D6Z43_27000).
3) Dihydrolipoylprotein <=> Lipoylprotein. Dihydrolipoylprotein + NAD+ <=> Lipoylprotein + NADH + H+ (R03815, EC 1.8.1.4). Catalysed by dihydrolipoyl dehydrogenase: lpdA.
4) From the substrate of step 2: Glycine + Tetrahydrofolate => Ammonia + 5,10-Methylenetetrahydrofolate. Glycine + Tetrahydrofolate + NAD+ <=> 5,10-Methylenetetrahydrofolate + Ammonia + CO2 + NADH + H+ (R01221, EC 1.4.1.27). Catalysed by dihydrolipoyl dehydrogenase: lpdA; glycine cleavage system T protein (aminomethyltransferase): gcvT; glycine cleavage system H protein: gcvH (D6Z43_21210).

Further reactions
- Links Thiamin diphosphate + 3-Methyl-2-oxobutanoic acid and 2-Methyl-1-hydroxypropyl-ThPP. 3-Methyl-2-oxobutanoic acid + Thiamin diphosphate <=> 2-Methyl-1-hydroxypropyl-ThPP + CO2 (R07599, EC 1.2.4.4). Catalysed by 2-oxoisovalerate dehydrogenase E1 component subunit alpha: pdhA (D6Z43_25080).
- Links 2-Methyl-1-hydroxypropyl-ThPP + Enzyme N6-(lipoyl)lysine and Thiamin diphosphate + [Dihydrolipoyllysine-residue (2-methylpropanoyl)transferase] S-(2-methylpropanoyl)dihydrolipoyllysine. 2-Methyl-1-hydroxypropyl-ThPP + Enzyme N6-(lipoyl)lysine <=> [Dihydrolipoyllysine-residue (2-methylpropanoyl)transferase] S-(2-methylpropanoyl)dihydrolipoyllysine + Thiamin diphosphate (R07600, EC 1.2.4.4). Catalysed by 2-oxoisovalerate dehydrogenase E1 component subunit alpha: pdhA.
- Links Thiamin diphosphate + 4-Methyl-2-oxopentanoate and 3-Methyl-1-hydroxybutyl-ThPP. 4-Methyl-2-oxopentanoate + Thiamin diphosphate <=> 3-Methyl-1-hydroxybutyl-ThPP + CO2 (R07601, EC 1.2.4.4). Catalysed by 2-oxoisovalerate dehydrogenase E1 component subunit alpha: pdhA.
- Links 3-Methyl-1-hydroxybutyl-ThPP + Enzyme N6-(lipoyl)lysine and Thiamin diphosphate + [Dihydrolipoyllysine-residue (2-methylpropanoyl)transferase] S-(3-methylbutanoyl)dihydrolipoyllysine. 3-Methyl-1-hydroxybutyl-ThPP + Enzyme N6-(lipoyl)lysine <=> [Dihydrolipoyllysine-residue (2-methylpropanoyl)transferase] S-(3-methylbutanoyl)dihydrolipoyllysine + Thiamin diphosphate (R07602, EC 1.2.4.4). Catalysed by 2-oxoisovalerate dehydrogenase E1 component subunit alpha: pdhA.
- Links Thiamin diphosphate + (S)-3-Methyl-2-oxopentanoic acid and 2-Methyl-1-hydroxybutyl-ThPP. (S)-3-Methyl-2-oxopentanoic acid + Thiamin diphosphate <=> 2-Methyl-1-hydroxybutyl-ThPP + CO2 (R07603, EC 1.2.4.4). Catalysed by 2-oxoisovalerate dehydrogenase E1 component subunit alpha: pdhA.
- Links 2-Methyl-1-hydroxybutyl-ThPP + Enzyme N6-(lipoyl)lysine and Thiamin diphosphate + [Dihydrolipoyllysine-residue (2-methylpropanoyl)transferase] S-(2-methylbutanoyl)dihydrolipoyllysine. 2-Methyl-1-hydroxybutyl-ThPP + Enzyme N6-(lipoyl)lysine <=> [Dihydrolipoyllysine-residue (2-methylpropanoyl)transferase] S-(2-methylbutanoyl)dihydrolipoyllysine + Thiamin diphosphate (R07604, EC 1.2.4.4). Catalysed by 2-oxoisovalerate dehydrogenase E1 component subunit alpha: pdhA.
- [Dihydrolipoyllysine-residue succinyltransferase] S-glutaryldihydrolipoyllysine => Enzyme N6-(dihydrolipoyl)lysine + Glutaryl-CoA. Glutaryl-CoA + Enzyme N6-(dihydrolipoyl)lysine <=> CoA + [Dihydrolipoyllysine-residue succinyltransferase] S-glutaryldihydrolipoyllysine (R02571, EC 2.3.1.61). Catalysed by 2-oxoglutarate dehydrogenase E2 component (dihydrolipoamide succinyltransferase): odhB (D6Z43_09000).
- [Dihydrolipoyllysine-residue succinyltransferase] S-succinyldihydrolipoyllysine => Succinyl-CoA + Enzyme N6-(dihydrolipoyl)lysine. Succinyl-CoA + Enzyme N6-(dihydrolipoyl)lysine <=> CoA + [Dihydrolipoyllysine-residue succinyltransferase] S-succinyldihydrolipoyllysine (R02570, EC 2.3.1.61). Catalysed by 2-oxoglutarate dehydrogenase E2 component (dihydrolipoamide succinyltransferase): odhB.

The pathway described above: Lipoic acid metabolism - Pseudomonas sp. DY-1
KEGG pathway psdy00785
Class: Metabolism > Metabolism of cofactors and vitamins

Modules complete in this genome
- Pyruvate oxidation, pyruvate => acetyl-CoA (M00307)
